One subsystem of KBase model GCF_000183725.1, a genome-scale metabolic model of Sulfuricurvum kujiense DSM 16994: 59 reactions and 11 genes.
The model file names no subsystems; reactions are grouped by the subsystem or pathway that their identifiers have in BiGG, VMH, KEGG or MetaCyc, so a group may be only a fragment of its pathway.

reaction | equation | compartment | EC | gene rule | PMID
diacylglycerol kinase (n-C14:1) | ATP + 1,2-Diacyl-sn-glycerol ditetradec-7-enoyl <=> ADP + 1,2-ditetradec-7-enoyl-sn-glycerol 3-phosphate | cytosol | 2.7.1.107 | SULKU_RS06815 | -
CDP-diacylglycerol synthetase (n-C14:1) | CTP + 1,2-ditetradec-7-enoyl-sn-glycerol 3-phosphate <=> PPi + H+ + CDP-1,2-ditetradec-7-enoylglycerol | cytosol | 2.7.7.41 | SULKU_RS00190 | -
Phosphatidylglycerol synthase (n-C14:1) | Glycerol-3-phosphate + CDP-1,2-ditetradec-7-enoylglycerol <=> CMP + Phosphatidylglycerophosphate ditetradec-7-enoyl | cytosol | 2.7.8.5 | SULKU_RS04710 | -
phosphatidylglycerol phosphate phosphatase (n-C14:1) | H2O + Phosphatidylglycerophosphate ditetradec-7-enoyl => Phosphate + H+ + Phosphatidylglycerol ditetradec-7-enoyl | cytosol | 3.1.3.27 | SULKU_RS03290 | -
Phosphatidylserine syntase (n-C14:1) | L-Serine + CDP-1,2-ditetradec-7-enoylglycerol => CMP + 2 H+ + phosphatidylserine ditetradec-7-enoyl | cytosol | 2.7.8.8 | SULKU_RS09485 and SULKU_RS02790 | -
Phosphatidylserine decarboxylase (n-C14:1) | 2 H+ + phosphatidylserine ditetradec-7-enoyl <=> CO2 + phosphatidylethanolamine ditetradec-7-enoyl | cytosol | 4.1.1.65 | SULKU_RS07915 | -
sn-Glycerol-3-phosphate:NADP+ 2-oxidoreductase | NADP + Glycerol-3-phosphate <=> NADPH + H+ + Glycerone-phosphate | cytosol | 1.1.1.94 | SULKU_RS04200 | -
sn-Glycerol-3-phosphate:NAD+ 2-oxidoreductase | NAD + Glycerol-3-phosphate <=> NADH + H+ + Glycerone-phosphate | cytosol | 1.1.1.8, 1.1.1.94 | SULKU_RS04200 | -
glycerol-3-phosphate acyltransferase (C18:0) | H+ + Glycerol-3-phosphate + Octadecanoyl-ACP => ACP + 1-octadecanoyl-sn-glycerol 3-phosphate | cytosol | 2.3.1.15 | SULKU_RS02235 and SULKU_RS10880 | -
1-octadecanoyl-sn-glycerol 3-phosphate O-acyltransferase (n-C18:0) | 2 H+ + Octadecanoyl-ACP + 1-octadecanoyl-sn-glycerol 3-phosphate => ACP + 1,2-dioctadecanoyl-sn-glycerol 3-phosphate | cytosol | 2.3.1.51 | SULKU_RS01975 | -
CDP-diacylglycerol synthetase (n-C18:0) | CTP + 1,2-dioctadecanoyl-sn-glycerol 3-phosphate <=> PPi + H+ + CDP-1,2-dioctadecanoylglycerol | cytosol | 2.7.7.41 | SULKU_RS00190 | -
Phosphatidylserine syntase (n-C18:0) | L-Serine + CDP-1,2-dioctadecanoylglycerol => CMP + 2 H+ + phosphatidylserine dioctadecanoyl | cytosol | 2.7.8.8 | SULKU_RS09485 and SULKU_RS02790 | -
Phosphatidylserine decarboxylase (n-C18:0) | 2 H+ + phosphatidylserine dioctadecanoyl <=> CO2 + phosphatidylethanolamine dioctadecanoyl | cytosol | 4.1.1.65 | SULKU_RS07915 | -
Phosphatidylglycerol synthase (n-C18:0) | Glycerol-3-phosphate + CDP-1,2-dioctadecanoylglycerol <=> CMP + Phosphatidylglycerophosphate dioctadecanoyl | cytosol | 2.7.8.5 | SULKU_RS04710 | -
phosphatidylglycerol phosphate phosphatase (n-C18:0) | H2O + Phosphatidylglycerophosphate dioctadecanoyl => Phosphate + H+ + Phosphatidylglycerol dioctadecanoyl | cytosol | 3.1.3.27 | SULKU_RS03290 | -
diacylglycerol kinase (n-C18:0) | ATP + 1,2-Diacyl-sn-glycerol dioctadecanoyl <=> ADP + 1,2-dioctadecanoyl-sn-glycerol 3-phosphate | cytosol | 2.7.1.107 | SULKU_RS06815 | -
diacylglycerol kinase (n-C18:1) | ATP + 1,2-Diacyl-sn-glycerol dioctadec-11-enoyl <=> ADP + 1,2-dioctadec-11-enoyl-sn-glycerol 3-phosphate | cytosol | 2.7.1.107 | SULKU_RS06815 | -
CDP-diacylglycerol synthetase (n-C18:1) | CTP + 1,2-dioctadec-11-enoyl-sn-glycerol 3-phosphate <=> PPi + H+ + CDP-1,2-dioctadec-11-enoylglycerol | cytosol | 2.7.7.41 | SULKU_RS00190 | -
Phosphatidylglycerol synthase (n-C18:1) | Glycerol-3-phosphate + CDP-1,2-dioctadec-11-enoylglycerol <=> CMP + Phosphatidylglycerophosphate dioctadec-11-enoyl | cytosol | 2.7.8.5 | SULKU_RS04710 | -
phosphatidylglycerol phosphate phosphatase (n-C18:1) | H2O + Phosphatidylglycerophosphate dioctadec-11-enoyl => Phosphate + H+ + Phosphatidylglycerol dioctadec-11-enoyl | cytosol | 3.1.3.27 | SULKU_RS03290 | -
Phosphatidylserine syntase (n-C18:1) | L-Serine + CDP-1,2-dioctadec-11-enoylglycerol => CMP + 2 H+ + phosphatidylserine dioctadec-11-enoyl | cytosol | 2.7.8.8 | SULKU_RS09485 and SULKU_RS02790 | -
Phosphatidylserine decarboxylase (n-C18:1) | 2 H+ + phosphatidylserine dioctadec-11-enoyl <=> CO2 + phosphatidylethanolamine dioctadec-11-enoyl | cytosol | 4.1.1.65 | SULKU_RS07915 | -
diacylglycerol kinase (n-C16:0) | ATP + 1,2-Diacyl-sn-glycerol dihexadecanoyl <=> ADP + 1,2-dihexadecanoyl-sn-glycerol 3-phosphate | cytosol | 2.7.1.107 | SULKU_RS06815 | -
CDP-diacylglycerol synthetase (n-C16:0) | CTP + 1,2-dihexadecanoyl-sn-glycerol 3-phosphate <=> PPi + H+ + CDP-1,2-dihexadecanoylglycerol | cytosol | 2.7.7.41 | SULKU_RS00190 | -
Phosphatidylglycerol synthase (n-C16:0) | Glycerol-3-phosphate + CDP-1,2-dihexadecanoylglycerol <=> CMP + Phosphatidylglycerophosphate dihexadecanoyl | cytosol | 2.7.8.5 | SULKU_RS04710 | -
phosphatidylglycerol phosphate phosphatase (n-C16:0) | H2O + Phosphatidylglycerophosphate dihexadecanoyl => Phosphate + H+ + Phosphatidylglycerol dihexadecanoyl | cytosol | 3.1.3.27 | SULKU_RS03290 | -
Phosphatidylserine syntase (n-C16:0) | L-Serine + CDP-1,2-dihexadecanoylglycerol => CMP + 2 H+ + phosphatidylserine dihexadecanoyl | cytosol | 2.7.8.8 | SULKU_RS09485 and SULKU_RS02790 | -
Phosphatidylserine decarboxylase (n-C16:0) | 2 H+ + phosphatidylserine dihexadecanoyl <=> CO2 + phosphatidylethanolamine dihexadecanoyl | cytosol | 4.1.1.65 | SULKU_RS07915 | -
glycerol-3-phosphate acyltransferase (C12:0) | Glycerol-3-phosphate + Dodecanoyl-ACP => ACP + 1-dodecanoyl-sn-glycerol 3-phosphate | cytosol | 2.3.1.15 | SULKU_RS10880 and SULKU_RS02235 | -
1-tetradecanoyl-sn-glycerol 3-phosphate O-acyltransferase (n-C12:0) | H+ + Dodecanoyl-ACP + 1-dodecanoyl-sn-glycerol 3-phosphate => ACP + 1,2-didodecanoyl-sn-glycerol 3-phosphate | cytosol | 2.3.1.51 | SULKU_RS01975 | -
CDP-diacylglycerol synthetase (n-C12:0) | CTP + 1,2-didodecanoyl-sn-glycerol 3-phosphate <=> PPi + H+ + CDP-1,2-didodecanoylglycerol | cytosol | 2.7.7.41 | SULKU_RS00190 | -
Phosphatidylserine syntase (n-C12:0) | L-Serine + CDP-1,2-didodecanoylglycerol => CMP + 2 H+ + phosphatidylserine didodecanoyl | cytosol | 2.7.8.8 | SULKU_RS09485 and SULKU_RS02790 | -
Phosphatidylserine decarboxylase (n-C12:0) | 2 H+ + phosphatidylserine didodecanoyl <=> CO2 + phosphatidylethanolamine didodecanoyl | cytosol | 4.1.1.65 | SULKU_RS07915 | -
Phosphatidylglycerol synthase (n-C12:0) | Glycerol-3-phosphate + CDP-1,2-didodecanoylglycerol <=> CMP + Phosphatidylglycerophosphate didodecanoyl | cytosol | 2.7.8.5 | SULKU_RS04710 | -
phosphatidylglycerol phosphate phosphatase (n-C14:0) | H2O + Phosphatidylglycerophosphate didodecanoyl => Phosphate + H+ + Phosphatidylglycerol didodecanoyl | cytosol | 3.1.3.27 | SULKU_RS03290 | -
diacylglycerol kinase (n-C12:0) | ATP + 1,2-Diacyl-sn-glycerol didodecanoyl <=> ADP + 1,2-didodecanoyl-sn-glycerol 3-phosphate | cytosol | 2.7.1.107 | SULKU_RS06815 | -
glycerol-3-phosphate acyltransferase (C14:0) | Glycerol-3-phosphate + Myristoyl-ACP => ACP + 1-tetradecanoyl-sn-glycerol 3-phosphate | cytosol | 2.3.1.15 | SULKU_RS10880 and SULKU_RS02235 | -
1-tetradecanoyl-sn-glycerol 3-phosphate O-acyltransferase (n-C14:0) | H+ + Myristoyl-ACP + 1-tetradecanoyl-sn-glycerol 3-phosphate => ACP + 1,2-ditetradecanoyl-sn-glycerol 3-phosphate | cytosol | 2.3.1.51 | SULKU_RS01975 | -
CDP-diacylglycerol synthetase (n-C14:0) | CTP + 1,2-ditetradecanoyl-sn-glycerol 3-phosphate <=> PPi + H+ + CDP-1,2-ditetradecanoylglycerol | cytosol | 2.7.7.41 | SULKU_RS00190 | -
Phosphatidylserine syntase (n-C14:0) | L-Serine + CDP-1,2-ditetradecanoylglycerol => CMP + 2 H+ + phosphatidylserine ditetradecanoyl | cytosol | 2.7.8.8 | SULKU_RS09485 and SULKU_RS02790 | -
Phosphatidylserine decarboxylase (n-C14:0) | 2 H+ + phosphatidylserine ditetradecanoyl <=> CO2 + phosphatidylethanolamine ditetradecanoyl | cytosol | 4.1.1.65 | SULKU_RS07915 | -
Phosphatidylglycerol synthase (n-C14:0) | Glycerol-3-phosphate + CDP-1,2-ditetradecanoylglycerol <=> CMP + Phosphatidylglycerophosphate ditetradecanoyl | cytosol | 2.7.8.5 | SULKU_RS04710 | -
phosphatidylglycerol phosphate phosphatase (n-C14:0) | H2O + Phosphatidylglycerophosphate ditetradecanoyl => Phosphate + H+ + Phosphatidylglycerol ditetradecanoyl | cytosol | 3.1.3.27 | SULKU_RS03290 | -
diacylglycerol kinase (n-C14:0) | ATP + 1,2-Diacyl-sn-glycerol ditetradecanoyl <=> ADP + 1,2-ditetradecanoyl-sn-glycerol 3-phosphate | cytosol | 2.7.1.107 | SULKU_RS06815 | -
glycerol-3-phosphate acyltransferase (C18:1) | 2 H+ + Glycerol-3-phosphate + Octadecenoyl-ACP => ACP + 1-octadec-11-enoyl-sn-glycerol 3-phosphate | cytosol | 2.3.1.15 | SULKU_RS10880 and SULKU_RS02235 | -
1-octadec-7-enoyl-sn-glycerol 3-phosphate O-acyltransferase (n-C18:1) | H+ + Octadecenoyl-ACP + 1-octadec-11-enoyl-sn-glycerol 3-phosphate => ACP + 1,2-dioctadec-11-enoyl-sn-glycerol 3-phosphate | cytosol | 2.3.1.51 | SULKU_RS01975 | -
glycerol-3-phosphate acyltransferase (C14:1) | 2 H+ + Glycerol-3-phosphate + Tetradecenoyl-ACP => ACP + 1-tetradec-7-enoyl-sn-glycerol 3-phosphate | cytosol | 2.3.1.15 | SULKU_RS02235 and SULKU_RS10880 | -
1-tetradec-7-enoyl-sn-glycerol 3-phosphate O-acyltransferase (n-C14:1) | H+ + Tetradecenoyl-ACP + 1-tetradec-7-enoyl-sn-glycerol 3-phosphate => ACP + 1,2-ditetradec-7-enoyl-sn-glycerol 3-phosphate | cytosol | 2.3.1.51 | SULKU_RS01975 | -
glycerol-3-phosphate acyltransferase (C16:1) | 2 H+ + Glycerol-3-phosphate + Hexadecenoyl-ACP => ACP + 1-hexadec-9-enoyl-sn-glycerol 3-phosphate | cytosol | 2.3.1.15 | SULKU_RS02235 and SULKU_RS10880 | -
1-hexadec-7-enoyl-sn-glycerol 3-phosphate O-acyltransferase (n-C16:1) | H+ + Hexadecenoyl-ACP + 1-hexadec-9-enoyl-sn-glycerol 3-phosphate => ACP + 1,2-dihexadec-9-enoyl-sn-glycerol 3-phosphate | cytosol | 2.3.1.51 | SULKU_RS01975 | -
CDP-diacylglycerol synthetase (n-C16:1) | CTP + 1,2-dihexadec-9-enoyl-sn-glycerol 3-phosphate <=> PPi + H+ + CDP-1,2-dihexadec-9-enoylglycerol | cytosol | 2.7.7.41 | SULKU_RS00190 | -
Phosphatidylserine syntase (n-C16:1) | L-Serine + CDP-1,2-dihexadec-9-enoylglycerol => CMP + 2 H+ + phosphatidylserine dihexadec-9-enoyl | cytosol | 2.7.8.8 | SULKU_RS09485 and SULKU_RS02790 | -
Phosphatidylserine decarboxylase (n-C16:1) | 2 H+ + phosphatidylserine dihexadec-9-enoyl <=> CO2 + phosphatidylethanolamine dihexadec-9enoyl | cytosol | 4.1.1.65 | SULKU_RS07915 | -
Phosphatidylglycerol synthase (n-C16:1) | Glycerol-3-phosphate + CDP-1,2-dihexadec-9-enoylglycerol <=> CMP + Phosphatidylglycerophosphate dihexadec-9-enoyl | cytosol | 2.7.8.5 | SULKU_RS04710 | -
phosphatidylglycerol phosphate phosphatase (n-C16:1) | H2O + Phosphatidylglycerophosphate dihexadec-9-enoyl => Phosphate + H+ + Phosphatidylglycerol dihexadec-9-enoyl | cytosol | 3.1.3.27 | SULKU_RS03290 | -
diacylglycerol kinase (n-C16:1) | ATP + 1,2-Diacyl-sn-glycerol dihexadec-9-enoyl <=> ADP + 1,2-dihexadec-9-enoyl-sn-glycerol 3-phosphate | cytosol | 2.7.1.107 | SULKU_RS06815 | -
glycerol-3-phosphate acyltransferase (C16:0) | 2 H+ + Glycerol-3-phosphate + Palmitoyl-ACP => ACP + 1-hexadecanoyl-sn-glycerol 3-phosphate | cytosol | 2.3.1.15 | SULKU_RS02235 and SULKU_RS10880 | -
1-hexadecanoyl-sn-glycerol 3-phosphate O-acyltransferase (n-C16:0) | H+ + Palmitoyl-ACP + 1-hexadecanoyl-sn-glycerol 3-phosphate => ACP + 1,2-dihexadecanoyl-sn-glycerol 3-phosphate | cytosol | 2.3.1.51 | SULKU_RS01975 | -
ethanolamine ammonia-lyase (acetaldehyde-forming) | Aminoethanol => NH3 + Acetaldehyde | cytosol | 4.3.1.7 | - | -

Genes: SULKU_RS01975, SULKU_RS06815, SULKU_RS00190, SULKU_RS09485, SULKU_RS02790, SULKU_RS07915, SULKU_RS03290, SULKU_RS04200, SULKU_RS02235, SULKU_RS10880, SULKU_RS04710

Subsystem: Glycerophospholipid metabolism